A KEGG organism pathway
Organism: Listeria monocytogenes L99 (serotype 4a) (Prokaryotes > Bacteria > Bacilli > Listeria)
Derived from the reference map by orthology, which does not show that the pathway is active here.

Genes
  secY (lmo4a_2676): preprotein translocase, SecY subunit [K03076]
  secE (lmo4a_0261): preprotein translocase, SecE subunit [K03073]
  secG (lmo4a_2454): preprotein translocase, SecG subunit [K03075]
  secDF (lmo4a_1583): protein-export membrane protein SecDF [K12257]
  yajC (lmo4a_1585): preprotein translocase subunit [K03210]
  oxaA2 (lmo4a_1436): inner membrane protein oxaA2 precursor [K03217]
  oxaA1 (lmo4a_2920): membrane protein oxaA 1 precursor [K03217]
  secA2 (lmo4a_0598): preprotein translocase, SecA subunit [K03070; EC 7.4.2.8]
  secA (lmo4a_2512): preprotein translocase, SecA subunit [K03070; EC 7.4.2.8]
  ffh (lmo4a_1858): signal recognition particle protein [K03106; EC 3.6.5.4]
  ftsY (lmo4a_1860): cell division ABC transporter, substrate-binding protein [K03110]
  sipX (lmo4a_1323): Signal peptidase I [K03100; EC 3.4.21.89]
  sipY (lmo4a_1324): Signal peptidase I [K03100; EC 3.4.21.89]
  sipZ (lmo4a_1325): Signal peptidase I [K03100; EC 3.4.21.89]
  lspA (lmo4a_1901): Lipoprotein signal peptidase [K03101; EC 3.4.23.36]

This pathway is Protein export - Listeria monocytogenes L99 (serotype 4a).
KEGG pathway lml03060
Class: Genetic Information Processing > Folding, sorting and degradation

The protein export is the active transport of proteins from the cytoplasm to the exterior of the cell, or to the periplasmic compartment in Gram-negative bacteria. The sec dependent pathway is the general protein export system that transports newly synthesized proteins into or across the cell membrane. The translocation channel is formed from a conserved trimeric membrane protein complex, called the Sec61/SecY complex. The twin-arginine translocation (Tat) pathway is another protein transport system that transports folded proteins in bacteria, archaea, and chloroplasts. Many Tat systems comprise three functionally different membrane proteins, TatA, TatB, and TatC, but TatA and TatE seem to have overlapping functions, with TatA having by far the more important role.
